Bacteroides fragilis YCH46 (ModelSEED/ProjectNotebooks): Lysine biosynthesis
Organism: Bacteroides fragilis YCH46
10 reactions and 8 genes.
The model file names no subsystems; reactions are grouped by the subsystem or pathway that their identifiers have in BiGG, VMH, KEGG or MetaCyc, so a group may be only a fragment of its pathway.

1. Acetyl-L,L-diaminopimelate aminotransferase, EC 2.6.1.-
   N-acetyl-LL-2,6-diaminopimelate + 2-Oxoglutarate <-> L-2-Acetamido-6-oxopimelate + L-Glutamate  (cytosol)
   Genes: GAP

2. Acetyl-CoA:L-2,3,4,5-tetrahydrodipicolinate N2-acetyltransferase, EC 2.3.1.89
   H2O + Acetyl-CoA + tetrahydrodipicolinate <-> L-2-Acetamido-6-oxopimelate + CoA  (cytosol)
   Genes: peg_2411

3. N6-Acetyl-LL-2,6-diaminoheptanedioate amidohydrolase, EC 3.5.1.47
   H2O + N-acetyl-LL-2,6-diaminopimelate <-> LL-2,6-Diaminopimelate + Acetate  (cytosol)
   Genes: GAP

4. LL-2,6-Diaminoheptanedioate 2-epimerase, EC 5.1.1.7
   LL-2,6-Diaminopimelate <-> meso-2,6-Diaminopimelate  (cytosol)
   Genes: peg_2750

5. meso-2,6-Diaminoheptanedioate carboxy-lyase, EC 4.1.1.20
   H+ + meso-2,6-Diaminopimelate -> L-Lysine + CO2  (cytosol)
   Genes: peg_3358

6. meso-2,6-diaminoheptanedioate:NADP+ oxidoreductase (deaminating), EC 1.4.1.16
   NADP + H2O + meso-2,6-Diaminopimelate <-> H+ + L-2-Amino-6-oxopimelate + NADPH + NH3  (cytosol)
   Genes: peg_3744

7. rxn03012, EC 3.5.99.-
   L-2-Amino-6-oxopimelate -> H2O + H+ + tetrahydrodipicolinate  (cytosol)
   Genes: none (spontaneous)

8. 2,3,4,5-Tetrahydrodipicolinate:NADP+ oxidoreductase, EC 1.3.1.26
   NADP + tetrahydrodipicolinate <-> H+ + NADPH + Dihydrodipicolinate  (cytosol)
   Genes: peg_315

9. UDP-N-acetylmuramoyl-L-alanyl-D-glutamate:meso-2,6-, EC 6.3.2.13
   ATP + meso-2,6-Diaminopimelate + UDP-N-acetylmuramoyl-L-alanyl-D-glutamate -> ADP + H+ + Phosphate + UDP-N-acetylmuramoyl-L-alanyl-D-gamma-glutamyl-meso-2-6-diaminopimelate  (cytosol)
   Genes: peg_157

10. UDP-N-acetylmuramoyl-L-alanyl-D-glutamyl-meso-2,6-, EC 6.3.2.10, 6.3.2.15
   ATP + Ala-Ala + UDP-N-acetylmuramoyl-L-alanyl-D-gamma-glutamyl-meso-2-6-diaminopimelate -> UDP-N-acetylmuramoyl-L-alanyl-D-glutamyl-6-carboxy-L-lysyl-D-alanyl- D-alanine + ADP + H+ + Phosphate  (cytosol)
   Genes: peg_29